Histidine metabolism in an organism or community that the file does not name
Subsystem of CP050291 (sDiegoMart/coralme), a genome-scale metabolic model of an organism or community that the file does not name. It holds 15 reactions and 19 genes.
The model file names no subsystems; reactions are grouped by the subsystem or pathway that their identifiers have in BiGG, VMH, KEGG or MetaCyc, so a group may be only a fragment of its pathway.

reaction | equation | compartment | EC | gene rule | PMID
ATPPRT: ATP phosphoribosyltransferase | ATP + 5-Phospho-alpha-D-ribose 1-diphosphate => Diphosphate + 1-(5-Phosphoribosyl)-ATP | cytosol | 2.4.2.17 | G_PA14_57800 and G_PA14_65250 | -
PRATPP: Phosphoribosyl-ATP pyrophosphatase | H2O + 1-(5-Phosphoribosyl)-ATP => H+ + Diphosphate + 1-(5-Phosphoribosyl)-AMP | cytosol | 3.6.1.31 | G_PA14_66950 | -
PRAMPC: Phosphoribosyl-AMP cyclohydrolase | H2O + 1-(5-Phosphoribosyl)-AMP => 1-(5-Phosphoribosyl)-5-[(5-phosphoribosylamino)methylideneamino]imidazole-4-carboxamide | cytosol | 3.5.4.19 | G_PA14_66940 | -
PRMICI: 1-(5-phosphoribosyl)-5-[(5-phosphoribosylamino)methylideneamino)imidazole-4-carboxamide isomerase | 1-(5-Phosphoribosyl)-5-[(5-phosphoribosylamino)methylideneamino]imidazole-4-carboxamide <=> 5-[(5-phospho-1-deoxyribulos-1-ylamino)methylideneamino]-1-(5-phosphoribosyl)imidazole-4-carboxamide | cytosol | 5.3.1.16 | G_PA14_67890 | -
IG3PS: Imidazole-glycerol-3-phosphate synthase | L-Glutamine + 5-[(5-phospho-1-deoxyribulos-1-ylamino)methylideneamino]-1-(5-phosphoribosyl)imidazole-4-carboxamide => L-Glutamate + H+ + 5-Amino-1-(5-Phospho-D-ribosyl)imidazole-4-carboxamide + D-erythro-1-(Imidazol-4-yl)glycerol 3-phosphate | cytosol | 2.4.2.-, 4.1.3.- | G_PA14_67880 and G_PA14_67920 | -
IGPDH: Imidazoleglycerol-phosphate dehydratase | D-erythro-1-(Imidazol-4-yl)glycerol 3-phosphate => H2O + 3-(Imidazol-4-yl)-2-oxopropyl phosphate | cytosol | 4.2.1.19 | G_PA14_67930 | -
HSTPT: Histidinol-phosphate transaminase | L-Glutamate + 3-(Imidazol-4-yl)-2-oxopropyl phosphate => 2-Oxoglutarate + L-Histidinol phosphate | cytosol | 2.6.1.9 | G_PA14_57770 | -
HISTP: Histidinol-phosphatase | H2O + L-Histidinol phosphate => Phosphate + L-Histidinol | cytosol | 3.1.3.15, 3.1.3.82, 3.1.3.83 | G_PA14_00070 or G_PA14_04380 | -
HISTD: Histidinol dehydrogenase | H2O + 2 NAD+ + L-Histidinol => 3 H+ + 2 NADH + L-Histidine | cytosol | 1.1.1.23 | G_PA14_57780 | -
HISDr: Histidase r | L-Histidine => Ammonium + Urocanate | cytosol | 4.3.1.3, 1.8.4.- | G_PA14_67260 or G_PA14_67320 | -
URCN: Urocanase | H2O + Urocanate => 4-Imidazolone-5-propanoate | cytosol | 4.2.1.49 | G_PA14_67350 | -
IZPN: Imidazolonepropionase | H2O + 4-Imidazolone-5-propanoate => H+ + N-Formimidoyl-L-glutamate | cytosol | 3.5.2.-, 3.5.2.7 | G_PA14_67250 | -
FGLU: Formimidoylglutamase | H2O + H+ + N-Formimidoyl-L-glutamate => L-Glutamate + Formamide | cytosol | 3.5.3.8 | G_PA14_23170 | -
FORGLUIH2: N formimino L glutamate inimohydrolase | H2O + H+ + N-Formimidoyl-L-glutamate => Ammonium + N-Formyl-L-glutamate | cytosol | 3.5.3.13 | G_PA14_67440 | -
NFORGLUAH2: N Formyl L glutamate amidohydrolase | H2O + N-Formyl-L-glutamate => L-Glutamate + Formate | cytosol | 3.5.3.8 | G_PA14_67240 | -

Genes: G_PA14_57800, G_PA14_65250, G_PA14_23170, G_PA14_67260, G_PA14_67320, G_PA14_57780, G_PA14_00070, G_PA14_04380, G_PA14_57770, G_PA14_67880, G_PA14_67920, G_PA14_67930, G_PA14_67250, G_PA14_66940, G_PA14_66950, G_PA14_67890, G_PA14_67350, G_PA14_67240, G_PA14_67440